One subsystem of KBase model GCF_000192865.1, a genome-scale metabolic model of Marinomonas mediterranea MMB-1: 105 reactions and 16 genes.
The model file names no subsystems; reactions are grouped by the subsystem or pathway that their identifiers have in BiGG, VMH, KEGG or MetaCyc, so a group may be only a fragment of its pathway.

reaction | equation | compartment | EC | gene rule | PMID
Lysophospholipase L1 (2-acylglycerophosphoethanolamine, n-C16:1) (periplasm) | H2O + 1-Acyl-sn-glycero-3-phosphoethanolamine hexadec-9-enoyl <=> H+ + Glycerophosphoethanolamine + hexadecenoate | cytosol | 3.1.1.5 | MARME_RS01095 and MARME_RS17060 | -
Lysophospholipase L2 (2-acylglycerophosphoethanolamine, n-C12:0) | H2O + 2-Acyl-sn-glycero-3-phosphoethanolamine dodecanoyl <=> H+ + Glycerophosphoethanolamine + ddca | cytosol | 3.1.1.5 | MARME_RS17060 and MARME_RS01095 | -
Lysophospholipase L1 (2-acylglycerophosphoethanolamine, n-C18:1) (periplasm) | H2O + L-2-Lysophosphatidylethanolamine <=> H+ + Glycerophosphoethanolamine + octadecenoate | cytosol | 3.1.1.5 | MARME_RS17060 and MARME_RS01095 | -
Lysophospholipase L2 (2-acylglycerophosphoethanolamine, n-C16:0) | H2O + 2-Acyl-sn-glycero-3-phosphoethanolamine (n-C16:0) <=> H+ + Palmitate + Glycerophosphoethanolamine | cytosol | 3.1.1.5 | MARME_RS01095 and MARME_RS17060 | -
Lysophospholipase L1 (2-acylglycerophosphotidate, n-C16:0) (periplasm) | H2O + 1-hexadecanoyl-sn-glycerol 3-phosphate <=> 2 H+ + Glycerol-3-phosphate + Palmitate | cytosol | 3.1.1.5 | MARME_RS17060 and MARME_RS01095 | -
Lysophospholipase L2 (2-acylglycerophosphotidate, n-C12:0) | H2O + 2-dodecanoyl-sn-glycerol 3-phosphate <=> 2 H+ + Glycerol-3-phosphate + ddca | cytosol | 3.1.1.5 | MARME_RS01095 and MARME_RS17060 | -
Lysophospholipase L1 (2-acylglycerophosphotidate, n-C12:0) (periplasm) | H2O + 1-dodecanoyl-sn-glycerol 3-phosphate <=> H+ + Glycerol-3-phosphate + ddca | cytosol | 3.1.1.5 | MARME_RS17060 and MARME_RS01095 | -
Lysophospholipase L2 (2-acylglycerophosphotidate, n-C18:1) | H2O + 2-octadec-11-enoyl-sn-glycerol 3-phosphate <=> 2 H+ + Glycerol-3-phosphate + octadecenoate | cytosol | 3.1.1.5 | MARME_RS17060 and MARME_RS01095 | -
Lysophospholipase L1 (2-acylglycerophosphotidate, n-C18:1) (periplasm) | H2O + 1-octadec-11-enoyl-sn-glycerol 3-phosphate <=> 2 H+ + Glycerol-3-phosphate + octadecenoate | cytosol | 3.1.1.5 | MARME_RS01095 and MARME_RS17060 | -
sn-Glycerol-3-phosphate:NADP+ 2-oxidoreductase | NADP + Glycerol-3-phosphate <=> NADPH + H+ + Glycerone-phosphate | cytosol | 1.1.1.94 | MARME_RS11265 | -
sn-Glycerol-3-phosphate:NAD+ 2-oxidoreductase | NAD + Glycerol-3-phosphate <=> NADH + H+ + Glycerone-phosphate | cytosol | 1.1.1.8, 1.1.1.94 | MARME_RS11265 | -
sn-Glycerol-3-phosphate:(acceptor) 2-oxidoreductase | FAD + H+ + Glycerol-3-phosphate <=> Glycerone-phosphate + FADH2 | cytosol | 1.1.5.3, 1.1.99.5 | MARME_RS02875 | -
glycerol-3-phosphate acyltransferase (C18:0) | H+ + Glycerol-3-phosphate + Octadecanoyl-ACP => ACP + 1-octadecanoyl-sn-glycerol 3-phosphate | cytosol | 2.3.1.15 | MARME_RS10090 | -
Lysophospholipase L1 (2-acylglycerophosphotidate, n-C18:0) (periplasm) | H2O + 1-octadecanoyl-sn-glycerol 3-phosphate <=> H+ + Glycerol-3-phosphate + ocdca | cytosol | 3.1.1.5 | MARME_RS17060 and MARME_RS01095 | -
Phosphatidylglycerol synthase (n-C16:0) | Glycerol-3-phosphate + CDP-1,2-dihexadecanoylglycerol <=> CMP + Phosphatidylglycerophosphate dihexadecanoyl | cytosol | 2.7.8.5 | MARME_RS14130 | -
phosphatidylglycerol phosphate phosphatase (n-C16:0) | H2O + Phosphatidylglycerophosphate dihexadecanoyl => Phosphate + H+ + Phosphatidylglycerol dihexadecanoyl | cytosol | 3.1.3.27 | MARME_RS02525 | -
Phosphatidylglycerol synthase (n-C18:1) | Glycerol-3-phosphate + CDP-1,2-dioctadec-11-enoylglycerol <=> CMP + Phosphatidylglycerophosphate dioctadec-11-enoyl | cytosol | 2.7.8.5 | MARME_RS14130 | -
phosphatidylglycerol phosphate phosphatase (n-C18:1) | H2O + Phosphatidylglycerophosphate dioctadec-11-enoyl => Phosphate + H+ + Phosphatidylglycerol dioctadec-11-enoyl | cytosol | 3.1.3.27 | MARME_RS02525 | -
Lysophospholipase L2 (2-acylglycerophosphotidate, n-C18:0) | H2O + 2-octadecanoyl-sn-glycerol 3-phosphate <=> 2 H+ + Glycerol-3-phosphate + ocdca | cytosol | 3.1.1.5 | MARME_RS01095 and MARME_RS17060 | -
Lysophospholipase L2 (2-acylglycerophosphotidate, n-C16:1) | H2O + 2-hexadec-9-enoyl-sn-glycerol 3-phosphate <=> 2 H+ + Glycerol-3-phosphate + hexadecenoate | cytosol | 3.1.1.5 | MARME_RS01095 and MARME_RS17060 | -
glycerol-3-phosphate acyltransferase (C12:0) | Glycerol-3-phosphate + Dodecanoyl-ACP => ACP + 1-dodecanoyl-sn-glycerol 3-phosphate | cytosol | 2.3.1.15 | MARME_RS10090 | -
1-tetradecanoyl-sn-glycerol 3-phosphate O-acyltransferase (n-C12:0) | H+ + Dodecanoyl-ACP + 1-dodecanoyl-sn-glycerol 3-phosphate => ACP + 1,2-didodecanoyl-sn-glycerol 3-phosphate | cytosol | 2.3.1.51 | MARME_RS02460 and MARME_RS01430 | -
CDP-diacylglycerol synthetase (n-C12:0) | CTP + 1,2-didodecanoyl-sn-glycerol 3-phosphate <=> PPi + H+ + CDP-1,2-didodecanoylglycerol | cytosol | 2.7.7.41 | MARME_RS05805 | -
Phosphatidylserine syntase (n-C12:0) | L-Serine + CDP-1,2-didodecanoylglycerol => CMP + 2 H+ + phosphatidylserine didodecanoyl | cytosol | 2.7.8.8 | MARME_RS16045 | -
Phosphatidylserine decarboxylase (n-C12:0) | 2 H+ + phosphatidylserine didodecanoyl <=> CO2 + phosphatidylethanolamine didodecanoyl | cytosol | 4.1.1.65 | MARME_RS12865 | -
Phosphatidylglycerol synthase (n-C12:0) | Glycerol-3-phosphate + CDP-1,2-didodecanoylglycerol <=> CMP + Phosphatidylglycerophosphate didodecanoyl | cytosol | 2.7.8.5 | MARME_RS14130 | -
phosphatidylglycerol phosphate phosphatase (n-C14:0) | H2O + Phosphatidylglycerophosphate didodecanoyl => Phosphate + H+ + Phosphatidylglycerol didodecanoyl | cytosol | 3.1.3.27 | MARME_RS02525 | -
diacylglycerol kinase (n-C12:0) | ATP + 1,2-Diacyl-sn-glycerol didodecanoyl <=> ADP + 1,2-didodecanoyl-sn-glycerol 3-phosphate | cytosol | 2.7.1.107 | MARME_RS01480 | -
Phosphatidylglycerol synthase (n-C18:0) | Glycerol-3-phosphate + CDP-1,2-dioctadecanoylglycerol <=> CMP + Phosphatidylglycerophosphate dioctadecanoyl | cytosol | 2.7.8.5 | MARME_RS14130 | -
phosphatidylglycerol phosphate phosphatase (n-C18:0) | H2O + Phosphatidylglycerophosphate dioctadecanoyl => Phosphate + H+ + Phosphatidylglycerol dioctadecanoyl | cytosol | 3.1.3.27 | MARME_RS02525 | -
Lysophospholipase L2 (2-acylglycerophosphotidate, n-C16:0) | H2O + 2-hexadecanoyl-sn-glycerol 3-phosphate <=> 2 H+ + Glycerol-3-phosphate + Palmitate | cytosol | 3.1.1.5 | MARME_RS01095 and MARME_RS17060 | -
glycerol-3-phosphate acyltransferase (C14:0) | Glycerol-3-phosphate + Myristoyl-ACP => ACP + 1-tetradecanoyl-sn-glycerol 3-phosphate | cytosol | 2.3.1.15 | MARME_RS10090 | -
1-tetradecanoyl-sn-glycerol 3-phosphate O-acyltransferase (n-C14:0) | H+ + Myristoyl-ACP + 1-tetradecanoyl-sn-glycerol 3-phosphate => ACP + 1,2-ditetradecanoyl-sn-glycerol 3-phosphate | cytosol | 2.3.1.51 | MARME_RS02460 and MARME_RS01430 | -
CDP-diacylglycerol synthetase (n-C14:0) | CTP + 1,2-ditetradecanoyl-sn-glycerol 3-phosphate <=> PPi + H+ + CDP-1,2-ditetradecanoylglycerol | cytosol | 2.7.7.41 | MARME_RS05805 | -
Phosphatidylserine syntase (n-C14:0) | L-Serine + CDP-1,2-ditetradecanoylglycerol => CMP + 2 H+ + phosphatidylserine ditetradecanoyl | cytosol | 2.7.8.8 | MARME_RS16045 | -
Phosphatidylserine decarboxylase (n-C14:0) | 2 H+ + phosphatidylserine ditetradecanoyl <=> CO2 + phosphatidylethanolamine ditetradecanoyl | cytosol | 4.1.1.65 | MARME_RS12865 | -
Phosphatidylglycerol synthase (n-C14:0) | Glycerol-3-phosphate + CDP-1,2-ditetradecanoylglycerol <=> CMP + Phosphatidylglycerophosphate ditetradecanoyl | cytosol | 2.7.8.5 | MARME_RS14130 | -
phosphatidylglycerol phosphate phosphatase (n-C14:0) | H2O + Phosphatidylglycerophosphate ditetradecanoyl => Phosphate + H+ + Phosphatidylglycerol ditetradecanoyl | cytosol | 3.1.3.27 | MARME_RS02525 | -
diacylglycerol kinase (n-C14:0) | ATP + 1,2-Diacyl-sn-glycerol ditetradecanoyl <=> ADP + 1,2-ditetradecanoyl-sn-glycerol 3-phosphate | cytosol | 2.7.1.107 | MARME_RS01480 | -
Lysophospholipase L1 (2-acylglycerophosphotidate, n-C14:0) (periplasm) | H2O + 1-tetradecanoyl-sn-glycerol 3-phosphate <=> H+ + Glycerol-3-phosphate + Myristic acid | cytosol | 3.1.1.5 | MARME_RS17060 and MARME_RS01095 | -
glycerol-3-phosphate acyltransferase (C18:1) | 2 H+ + Glycerol-3-phosphate + Octadecenoyl-ACP => ACP + 1-octadec-11-enoyl-sn-glycerol 3-phosphate | cytosol | 2.3.1.15 | MARME_RS10090 | -
1-octadec-7-enoyl-sn-glycerol 3-phosphate O-acyltransferase (n-C18:1) | H+ + Octadecenoyl-ACP + 1-octadec-11-enoyl-sn-glycerol 3-phosphate => ACP + 1,2-dioctadec-11-enoyl-sn-glycerol 3-phosphate | cytosol | 2.3.1.51 | MARME_RS02460 and MARME_RS01430 | -
diacylglycerol kinase (n-C18:1) | ATP + 1,2-Diacyl-sn-glycerol dioctadec-11-enoyl <=> ADP + 1,2-dioctadec-11-enoyl-sn-glycerol 3-phosphate | cytosol | 2.7.1.107 | MARME_RS01480 | -
CDP-diacylglycerol synthetase (n-C18:1) | CTP + 1,2-dioctadec-11-enoyl-sn-glycerol 3-phosphate <=> PPi + H+ + CDP-1,2-dioctadec-11-enoylglycerol | cytosol | 2.7.7.41 | MARME_RS05805 | -
Phosphatidylserine syntase (n-C18:1) | L-Serine + CDP-1,2-dioctadec-11-enoylglycerol => CMP + 2 H+ + phosphatidylserine dioctadec-11-enoyl | cytosol | 2.7.8.8 | MARME_RS16045 | -
Phosphatidylserine decarboxylase (n-C18:1) | 2 H+ + phosphatidylserine dioctadec-11-enoyl <=> CO2 + phosphatidylethanolamine dioctadec-11-enoyl | cytosol | 4.1.1.65 | MARME_RS12865 | -
Phosphatidylglycerol synthase (n-C14:1) | Glycerol-3-phosphate + CDP-1,2-ditetradec-7-enoylglycerol <=> CMP + Phosphatidylglycerophosphate ditetradec-7-enoyl | cytosol | 2.7.8.5 | MARME_RS14130 | -
phosphatidylglycerol phosphate phosphatase (n-C14:1) | H2O + Phosphatidylglycerophosphate ditetradec-7-enoyl => Phosphate + H+ + Phosphatidylglycerol ditetradec-7-enoyl | cytosol | 3.1.3.27 | MARME_RS02525 | -
Lysophospholipase L2 (2-acylglycerophosphotidate, n-C14:0) | H2O + 2-tetradecanoyl-sn-glycerol 3-phosphate <=> 2 H+ + Glycerol-3-phosphate + Myristic acid | cytosol | 3.1.1.5 | MARME_RS01095 and MARME_RS17060 | -
glycerol-3-phosphate acyltransferase (C14:1) | 2 H+ + Glycerol-3-phosphate + Tetradecenoyl-ACP => ACP + 1-tetradec-7-enoyl-sn-glycerol 3-phosphate | cytosol | 2.3.1.15 | MARME_RS10090 | -
Lysophospholipase L1 (2-acylglycerophosphotidate, n-C14:1) (periplasm) | H2O + 1-tetradec-7-enoyl-sn-glycerol 3-phosphate => 2 H+ + Glycerol-3-phosphate + tetradecenoate | cytosol | 3.1.1.5 | MARME_RS17060 and MARME_RS01095 | -
glycerol-3-phosphate acyltransferase (C16:1) | 2 H+ + Glycerol-3-phosphate + Hexadecenoyl-ACP => ACP + 1-hexadec-9-enoyl-sn-glycerol 3-phosphate | cytosol | 2.3.1.15 | MARME_RS10090 | -
1-hexadec-7-enoyl-sn-glycerol 3-phosphate O-acyltransferase (n-C16:1) | H+ + Hexadecenoyl-ACP + 1-hexadec-9-enoyl-sn-glycerol 3-phosphate => ACP + 1,2-dihexadec-9-enoyl-sn-glycerol 3-phosphate | cytosol | 2.3.1.51 | MARME_RS02460 and MARME_RS01430 | -
CDP-diacylglycerol synthetase (n-C16:1) | CTP + 1,2-dihexadec-9-enoyl-sn-glycerol 3-phosphate <=> PPi + H+ + CDP-1,2-dihexadec-9-enoylglycerol | cytosol | 2.7.7.41 | MARME_RS05805 | -
Phosphatidylserine syntase (n-C16:1) | L-Serine + CDP-1,2-dihexadec-9-enoylglycerol => CMP + 2 H+ + phosphatidylserine dihexadec-9-enoyl | cytosol | 2.7.8.8 | MARME_RS16045 | -
Phosphatidylserine decarboxylase (n-C16:1) | 2 H+ + phosphatidylserine dihexadec-9-enoyl <=> CO2 + phosphatidylethanolamine dihexadec-9enoyl | cytosol | 4.1.1.65 | MARME_RS12865 | -
Phosphatidylglycerol synthase (n-C16:1) | Glycerol-3-phosphate + CDP-1,2-dihexadec-9-enoylglycerol <=> CMP + Phosphatidylglycerophosphate dihexadec-9-enoyl | cytosol | 2.7.8.5 | MARME_RS14130 | -
phosphatidylglycerol phosphate phosphatase (n-C16:1) | H2O + Phosphatidylglycerophosphate dihexadec-9-enoyl => Phosphate + H+ + Phosphatidylglycerol dihexadec-9-enoyl | cytosol | 3.1.3.27 | MARME_RS02525 | -
diacylglycerol kinase (n-C16:1) | ATP + 1,2-Diacyl-sn-glycerol dihexadec-9-enoyl <=> ADP + 1,2-dihexadec-9-enoyl-sn-glycerol 3-phosphate | cytosol | 2.7.1.107 | MARME_RS01480 | -
Lysophospholipase L1 (2-acylglycerophosphotidate, n-C16:1) (periplasm) | H2O + 1-hexadec-9-enoyl-sn-glycerol 3-phosphate <=> 2 H+ + Glycerol-3-phosphate + hexadecenoate | cytosol | 3.1.1.5 | MARME_RS01095 and MARME_RS17060 | -
glycerol-3-phosphate acyltransferase (C16:0) | 2 H+ + Glycerol-3-phosphate + Palmitoyl-ACP => ACP + 1-hexadecanoyl-sn-glycerol 3-phosphate | cytosol | 2.3.1.15 | MARME_RS10090 | -
1-hexadecanoyl-sn-glycerol 3-phosphate O-acyltransferase (n-C16:0) | H+ + Palmitoyl-ACP + 1-hexadecanoyl-sn-glycerol 3-phosphate => ACP + 1,2-dihexadecanoyl-sn-glycerol 3-phosphate | cytosol | 2.3.1.51 | MARME_RS02460 and MARME_RS01430 | -
diacylglycerol kinase (n-C16:0) | ATP + 1,2-Diacyl-sn-glycerol dihexadecanoyl <=> ADP + 1,2-dihexadecanoyl-sn-glycerol 3-phosphate | cytosol | 2.7.1.107 | MARME_RS01480 | -
CDP-diacylglycerol synthetase (n-C16:0) | CTP + 1,2-dihexadecanoyl-sn-glycerol 3-phosphate <=> PPi + H+ + CDP-1,2-dihexadecanoylglycerol | cytosol | 2.7.7.41 | MARME_RS05805 | -
Phosphatidylserine syntase (n-C16:0) | L-Serine + CDP-1,2-dihexadecanoylglycerol => CMP + 2 H+ + phosphatidylserine dihexadecanoyl | cytosol | 2.7.8.8 | MARME_RS16045 | -
Phosphatidylserine decarboxylase (n-C16:0) | 2 H+ + phosphatidylserine dihexadecanoyl <=> CO2 + phosphatidylethanolamine dihexadecanoyl | cytosol | 4.1.1.65 | MARME_RS12865 | -
Lysophospholipase L1 (2-acylglycerophosphoglycerol, n-C16:1) (periplasm) | H2O + 1-Acyl-sn-glycero-3-phosphoglycerol hexadec-9-enoyl <=> H+ + Glycerophosphoglycerol + hexadecenoate | cytosol | 3.1.1.5 | MARME_RS01095 and MARME_RS17060 | -
Glycerophosphodiester phosphodiesterase (Glycerophosphoglycerol) | H2O + Glycerophosphoglycerol => H+ + Glycerol-3-phosphate + Glycerol | cytosol | 3.1.4.46 | MARME_RS18390 | -
Lysophospholipase L2 (2-acylglycerophosphoglycerol, n-C12:0) | H2O + 2-Acyl-sn-glycero-3-phosphoglycerol dodecanoyl <=> H+ + ddca + Glycerophosphoglycerol | cytosol | 3.1.1.5 | MARME_RS01095 and MARME_RS17060 | -
Lysophospholipase L1 (2-acylglycerophosphoethanolamine, n-C12:0) (periplasm) | H2O + 1-Acyl-sn-glycero-3-phosphoethanolamine dodecanoyl <=> H+ + Glycerophosphoethanolamine + ddca | cytosol | 3.1.1.5 | MARME_RS17060 and MARME_RS01095 | -
Lysophospholipase L2 (2-acylglycerophosphoethanolamine, n-C18:1) | H2O + 2-Acyl-sn-glycero-3-phosphoethanolamine octadec-11-enoyl <=> H+ + Glycerophosphoethanolamine + octadecenoate | cytosol | 3.1.1.5 | MARME_RS01095 and MARME_RS17060 | -
Lysophospholipase L2 (2-acylglycerophosphoethanolamine, n-C14:0) | H2O + 2-Acyl-sn-glycero-3-phosphoethanolamine tetradecanoyl <=> H+ + Glycerophosphoethanolamine + Myristic acid | cytosol | 3.1.1.5 | MARME_RS17060 and MARME_RS01095 | -
Lysophospholipase L2 (2-acylglycerophosphoethanolamine, n-C18:0) | H2O + 2-Acyl-sn-glycero-3-phosphoethanolamine (n-C18:0) <=> H+ + Glycerophosphoethanolamine + ocdca | cytosol | 3.1.1.5 | MARME_RS17060 and MARME_RS01095 | -
Lysophospholipase L1 (2-acylglycerophosphoethanolamine, n-C14:0) (periplasm) | H2O + 1-Acyl-sn-glycero-3-phosphoethanolamine tetradecanoyl <=> H+ + Glycerophosphoethanolamine + Myristic acid | cytosol | 3.1.1.5 | MARME_RS01095 and MARME_RS17060 | -
sn-Glycero-3-phosphoethanolamine glycerophosphohydrolase | H2O + Glycerophosphoethanolamine => H+ + Glycerol-3-phosphate + Aminoethanol | cytosol | 3.1.4.2, 3.1.4.46 | MARME_RS18390 | -
ethanolamine ammonia-lyase (acetaldehyde-forming) | Aminoethanol => NH3 + Acetaldehyde | cytosol | 4.3.1.7 | MARME_RS01990 or MARME_RS01985 | -
Lysophospholipase L1 (2-acylglycerophosphoethanolamine, n-C16:0) (periplasm) | H2O + 1-Acyl-sn-glycero-3-phosphoethanolamine hexadecanoyl <=> H+ + Palmitate + Glycerophosphoethanolamine | cytosol | 3.1.1.5 | MARME_RS01095 and MARME_RS17060 | -
Lysophospholipase L1 (2-acylglycerophosphoglycerol, n-C16:0) (periplasm) | H2O + 1-Acyl-sn-glycero-3-phosphoglycerol hexadecanoyl <=> H+ + Palmitate + Glycerophosphoglycerol | cytosol | 3.1.1.5 | MARME_RS17060 and MARME_RS01095 | -
Lysophospholipase L2 (2-acylglycerophosphoglycerol, n-C16:0) | H2O + 2-Acyl-sn-glycero-3-phosphoglycerol hexadecanoyl <=> H+ + Palmitate + Glycerophosphoglycerol | cytosol | 3.1.1.5 | MARME_RS17060 and MARME_RS01095 | -
Lysophospholipase L1 (2-acylglycerophosphoglycerol, n-C18:0) (periplasm) | H2O + 1-Acyl-sn-glycero-3-phosphoglycerol octadecanoyl <=> H+ + ocdca + Glycerophosphoglycerol | cytosol | 3.1.1.5 | MARME_RS01095 and MARME_RS17060 | -
Lysophospholipase L2 (2-acylglycerophosphoglycerol, n-C18:0) | H2O + 2-Acyl-sn-glycero-3-phosphoglycerol octadecanoyl <=> H+ + ocdca + Glycerophosphoglycerol | cytosol | 3.1.1.5 | MARME_RS17060 and MARME_RS01095 | -
Lysophospholipase L1 (2-acylglycerophosphoglycerol, n-C14:1) (periplasm) | H2O + 1-Acyl-sn-glycero-3-phosphoglycerol tetradec-7-enoyl <=> H+ + Glycerophosphoglycerol + tetradecenoate | cytosol | 3.1.1.5 | MARME_RS01095 and MARME_RS17060 | -
Lysophospholipase L2 (2-acylglycerophosphoglycerol, n-C14:0) | H2O + 2-Acyl-sn-glycero-3-phosphoglycerol tetradecanoyl <=> H+ + Glycerophosphoglycerol + Myristic acid | cytosol | 3.1.1.5 | MARME_RS17060 and MARME_RS01095 | -
Lysophospholipase L2 (2-acylglycerophosphoglycerol, n-C18:1) | H2O + 2-Acyl-sn-glycero-3-phosphoglycerol octadec-11-enoyl <=> H+ + Glycerophosphoglycerol + octadecenoate | cytosol | 3.1.1.5 | MARME_RS17060 and MARME_RS01095 | -
Lysophospholipase L1 (2-acylglycerophosphoglycerol, n-C12:0) (periplasm) | H2O + 1-Acyl-sn-glycero-3-phosphoglycerol dodecanoyl <=> H+ + ddca + Glycerophosphoglycerol | cytosol | 3.1.1.5 | MARME_RS01095 and MARME_RS17060 | -
Lysophospholipase L1 (2-acylglycerophosphoglycerol, n-C14:0) (periplasm) | H2O + 1-Acyl-sn-glycero-3-phosphoglycerol tetradecanoyl <=> H+ + Glycerophosphoglycerol + Myristic acid | cytosol | 3.1.1.5 | MARME_RS01095 and MARME_RS17060 | -
Lysophospholipase L1 (2-acylglycerophosphoglycerol, n-C18:1) (periplasm) | H2O + 1-Acyl-sn-glycero-3-phosphoglycerol octadec-11-enoyl <=> H+ + Glycerophosphoglycerol + octadecenoate | cytosol | 3.1.1.5 | MARME_RS01095 and MARME_RS17060 | -
Lysophospholipase L2 (2-acylglycerophosphoglycerol, n-C16:1) | H2O + 2-Acyl-sn-glycero-3-phosphoglycerol hexadec-9-enoyl <=> H+ + Glycerophosphoglycerol + hexadecenoate | cytosol | 3.1.1.5 | MARME_RS01095 and MARME_RS17060 | -
Lysophospholipase L2 (2-acylglycerophosphoethanolamine, n-C16:1) | H2O + 2-Acyl-sn-glycero-3-phosphoethanolamine hexadec-9-enoyl <=> H+ + Glycerophosphoethanolamine + hexadecenoate | cytosol | 3.1.1.5 | MARME_RS17060 and MARME_RS01095 | -
Lysophospholipase L1 (2-acylglycerophosphoethanolamine, n-C14:1) (periplasm) | H2O + 1-Acyl-sn-glycero-3-phosphoethanolamine tetradec-7-enoyl <=> H+ + Glycerophosphoethanolamine + tetradecenoate | cytosol | 3.1.1.5 | MARME_RS01095 and MARME_RS17060 | -
1-tetradec-7-enoyl-sn-glycerol 3-phosphate O-acyltransferase (n-C14:1) | H+ + Tetradecenoyl-ACP + 1-tetradec-7-enoyl-sn-glycerol 3-phosphate => ACP + 1,2-ditetradec-7-enoyl-sn-glycerol 3-phosphate | cytosol | 2.3.1.51 | MARME_RS02460 and MARME_RS01430 | -
diacylglycerol kinase (n-C14:1) | ATP + 1,2-Diacyl-sn-glycerol ditetradec-7-enoyl <=> ADP + 1,2-ditetradec-7-enoyl-sn-glycerol 3-phosphate | cytosol | 2.7.1.107 | MARME_RS01480 | -
CDP-diacylglycerol synthetase (n-C14:1) | CTP + 1,2-ditetradec-7-enoyl-sn-glycerol 3-phosphate <=> PPi + H+ + CDP-1,2-ditetradec-7-enoylglycerol | cytosol | 2.7.7.41 | MARME_RS05805 | -
Phosphatidylserine syntase (n-C14:1) | L-Serine + CDP-1,2-ditetradec-7-enoylglycerol => CMP + 2 H+ + phosphatidylserine ditetradec-7-enoyl | cytosol | 2.7.8.8 | MARME_RS16045 | -
Phosphatidylserine decarboxylase (n-C14:1) | 2 H+ + phosphatidylserine ditetradec-7-enoyl <=> CO2 + phosphatidylethanolamine ditetradec-7-enoyl | cytosol | 4.1.1.65 | MARME_RS12865 | -
1-octadecanoyl-sn-glycerol 3-phosphate O-acyltransferase (n-C18:0) | 2 H+ + Octadecanoyl-ACP + 1-octadecanoyl-sn-glycerol 3-phosphate => ACP + 1,2-dioctadecanoyl-sn-glycerol 3-phosphate | cytosol | 2.3.1.51 | MARME_RS02460 and MARME_RS01430 | -
CDP-diacylglycerol synthetase (n-C18:0) | CTP + 1,2-dioctadecanoyl-sn-glycerol 3-phosphate <=> PPi + H+ + CDP-1,2-dioctadecanoylglycerol | cytosol | 2.7.7.41 | MARME_RS05805 | -
Phosphatidylserine syntase (n-C18:0) | L-Serine + CDP-1,2-dioctadecanoylglycerol => CMP + 2 H+ + phosphatidylserine dioctadecanoyl | cytosol | 2.7.8.8 | MARME_RS16045 | -
Phosphatidylserine decarboxylase (n-C18:0) | 2 H+ + phosphatidylserine dioctadecanoyl <=> CO2 + phosphatidylethanolamine dioctadecanoyl | cytosol | 4.1.1.65 | MARME_RS12865 | -
diacylglycerol kinase (n-C18:0) | ATP + 1,2-Diacyl-sn-glycerol dioctadecanoyl <=> ADP + 1,2-dioctadecanoyl-sn-glycerol 3-phosphate | cytosol | 2.7.1.107 | MARME_RS01480 | -
sn-Glycero-3-phosphocholine glycerophosphohydrolase | H2O + Glycerophosphocholine => H+ + Glycerol-3-phosphate + Choline | cytosol | 3.1.4.2, 3.1.4.46 | MARME_RS18390 | -
Lysophospholipase L2 (2-acylglycerophosphoglycerol, n-C14:1) | H2O + 2-Acyl-sn-glycero-3-phosphoglycerol tetradec-7-enoyl => H+ + Glycerophosphoglycerol + tetradecenoate | cytosol | 3.1.1.5 | MARME_RS01095 and MARME_RS17060 | -
Lysophospholipase L2 (2-acylglycerophosphoethanolamine, n-C14:1) | H2O + 2-Acyl-sn-glycero-3-phosphoethanolamine tetradec-7-enoyl => H+ + Glycerophosphoethanolamine + tetradecenoate | cytosol | 3.1.1.5 | MARME_RS01095 and MARME_RS17060 | -
Lysophospholipase L1 (2-acylglycerophosphoethanolamine, n-C18:0) (periplasm) | H2O + H+ + L-2-Lysophosphatidylethanolamine => Glycerophosphoethanolamine + ocdca | cytosol | 3.1.1.5 | MARME_RS01095 and MARME_RS17060 | -
Lysophospholipase L2 (2-acylglycerophosphotidate, n-C14:1) | H2O + 2-tetradec-7-enoyl-sn-glycerol 3-phosphate => 2 H+ + Glycerol-3-phosphate + tetradecenoate | cytosol | 3.1.1.5 | MARME_RS17060 and MARME_RS01095 | -

Subsystem: Glycerophospholipid metabolism